One subsystem of BPE_RA4 (Devlin-Moyer/macaw), a genome-scale metabolic model of an organism or community that the file does not name: 26 reactions and 25 genes.

- Orthophosphate + Diphosphate + S-Adenosyl-L-methionine <-> H2O + ATP + L-Methionine in the system. ATP:L-methionine S-adenosyltransferase (EC 2.5.1.6), encoded by BP3071.
- H2O + L-Methionine -> Ammonia + 2-Oxobutanoate + Methanethiol in the system. L-methionine methanethiol-lyase (deaminating;2-oxobutanoate-forming) (EC 4.4.1.11), encoded by BP3528.
- 2-Oxoglutarate + (S)-2-Aminobutanoate <-> L-Glutamate + 2-Oxobutanoate in the system. 2-aminobutanoate:2-oxoglutarate aminotransferase (EC 2.6.1.42), encoded by BP3398 or BP3571.
- 2-Oxoglutarate + L-Cysteate <-> L-Glutamate + 3-Sulfopyruvate in the system. L-cysteate:2-oxoglutarate aminotransferase (EC 2.6.1.1), encoded by BP1185 or BP1062 or BP1795.
- 2-Oxoglutarate + 3-Sulfino-L-alanine <-> L-Glutamate + 3-Sulfinylpyruvate in the system. 3-sulfino-L-alanine:2-oxoglutarate aminotransferase (EC 2.6.1.1), encoded by BP1185 or BP1062 or BP1795.
- L-Glutamate + 4-Methylthio-2-oxobutanoic acid <-> 2-Oxoglutarate + L-Methionine in the system. 2-keto-4-methylthiobutyrate transamination (EC 2.6.1.5, 2.6.1.57), encoded by BP2785 or BP1795 or BP2858.
- 2-Oxoglutarate + L-Cysteine <-> Glutamate + Mercaptopyruvate in the system. L-cysteine:2-oxoglutarate aminotransferase (EC 2.6.1.1), encoded by BP1185 or BP1062 or BP1795.
- Sulfite + Mercaptopyruvate <-> Pyruvate + Thiosulfate in the system. 3-Mercaptopyruvate:cyanide sulfurtransferase (EC 2.8.1.2), encoded by BP2280.
- H2O + L-Cysteine <-> Ammonia + Pyruvate + Hydrogen sulfide in the system. L-cysteine hydrogen-sulfide-lyase (deaminating; pyruvate-forming) (EC 4.4.1.1, 4.4.1.8, 4.4.1.28), encoded by BP0815 or BP0112.
- H2O + L-Cystathionine <-> Ammonia + Pyruvate + L-Homocysteine in the system. L-cystathionine L-homocysteine-lyase (deaminating; pyruvate-forming) (EC 4.4.1.8), encoded by BP0815 or BP0112.
- H2O + S-Adenosyl-L-homocysteine <-> L-Homocysteine + Adenosine in the system. S-Adenosyl-L-homocysteine hydrolase (EC 3.3.1.1), encoded by BP3068.
- L-Homocysteine + 5-Methyltetrahydrofolate <-> L-Methionine + Tetrahydrofolate in the system. 5-Methyltetrahydrofolate:L-homocysteine S-methyltransferase (EC 2.1.1.13), encoded by BP3594.
- L-Homocysteine + 5-Methyltetrahydropteroyltri-L-glutamate <-> L-Methionine + Tetrahydropteroyltri-L-glutamate in the system. 5-Methyltetrahydropteroyltri-L-glutamate:L-homocysteine S-methyltransferase (EC 2.1.1.14), encoded by BP2543.
- Hydrogen sulfide + O-Acetyl-L-homoserine <-> Acetate + L-Homocysteine in the system. O-acetyl-L-homoserine:hydrogen sulfide S-(3-amino-3-carboxypropyl)transferase; (EC 2.5.1.49), encoded by BP3528.
- Hydrogen sulfide + O-Acetyl-L-serine <-> Acetate + L-Cysteine in the system. O3-acetyl-L-serine:hydrogen-sulfide 2-amino-2-carboxyethyltransferase; (EC 2.5.1.47, 2.5.1.65), encoded by BP0958.
- Hydrogen sulfide + O-Succinyl-L-homoserine <-> Succinate + L-Homocysteine in the system. O4-succinyl-L-homoserine:hydrogen sulfide S-(3-amino-3-carboxypropyl)transferase; (EC 2.5.1.48, 2.5.1.-), encoded by BP3528.
- Thiosulfate + O-Acetyl-L-serine -> Acetate + S-Sulfo-L-cysteine in the system. O3-acetyl-L-serine acetate-lyase (adding hydrogen sulfide) (EC 2.5.1.47), encoded by BP0958.
- NAD+ + (S)-3-Sulfolactate <-> NADH + H+ + 3-Sulfopyruvate in the system. (R)-2-hydroxyacid:NAD+ oxidoreductase (EC 1.1.1.310), encoded by BP3271.
- NAD+ + (2R)-3-Sulfolactate <-> NADH + H+ + 3-Sulfopyruvate in the system. (2R)-3-sulfolactate:NAD+ oxidoreductase (EC 1.1.1.37, 1.1.1.337), encoded by BP2365 or BP2780 or BP0379.
- NADP+ + (2R)-3-Sulfolactate <-> NADPH + H+ + 3-Sulfopyruvate in the system. (2R)-3-sulfolactate:NADP+ oxidoreductase (EC 1.1.1.338), encoded by BP2780 or BP0379.
- Acetyl-CoA + L-Serine <-> CoA + O-Acetyl-L-serine in the system. acetyl-CoA:L-serine O-acetyltransferase (EC 2.3.1.30), encoded by BP1972.
- Acetyl-CoA + L-Homoserine <-> CoA + O-Acetyl-L-homoserine in the system. Acetyl-CoA:L-homoserine O-acetyltransferase (EC 2.3.1.31), encoded by BP0047.
- Thioredoxin + L-Methionine S-oxide -> H2O + L-Methionine + Thioredoxin disulfide in the system. L-methionine:oxidized-thioredoxin S-oxidoreductase (EC 1.8.4.13, 1.8.4.14), encoded by BP3686.
- H2O + L-Cystine -> Ammonia + Pyruvate + Thiocysteine in the system. L-Cystine L-Cysteine-lyase (deaminating) (EC 4.4.1.1, 4.4.1.8), encoded by BP0815 or BP0112.
- H2O + 5'-Methylthioadenosine <-> Ammonia + 5'-S-Methyl-5'-thioinosine in the system. S-methyl-5'-thioadenosine amidohydrolase (EC 3.5.4.31), encoded by BP3669.
- ATP + Glycine + gamma-L-Glutamyl-L-2-aminobutyrate <-> ADP + Orthophosphate + Ophthalmate in the system. gamma-L-glutamyl-L-2-aminobutyrate:glycine ligase (ADP-forming) (EC 6.3.2.3), encoded by BP1499.

Genes: BP3071, BP3068, BP1972, BP3528, BP0815, BP0112, BP1185, BP1062, BP1795, BP0958, BP3594, BP0047, BP3686, BP2280, BP2543, BP3271, BP2365, BP2780, BP0379, BP2785, BP2858, BP3669, BP3398, BP3571, BP1499

Subsystem: Cysteine and methionine metabolism